Purine catabolism in Acinetobacter baumannii Canada BC 5
Subsystem of AGORA2 Acinetobacter baumannii Canada BC 5, a genome-scale metabolic model of Acinetobacter baumannii Canada BC 5, version 2.01. It holds 13 reactions and 13 genes.

reaction | equation | compartment | EC | gene rule | PMID
5aizc decarboxylase | 5-amino-1-(5-phospho-D-ribosyl)imidazole-4-carboxylate + H+ -> 5-amino-1-(5-phospho-D-ribosyl)imidazole + CO2 | cytosol | 4.1.1.21 | (ACINBC5_RS20820 and ACINBC5_RS20815) or ACINBC5_RS20820 or ACINBC5_RS20815 | -
Adenosine Deaminase | Adenosine + H2O + H+ -> Inosine + Ammonium | cytosol | 3.5.4.4 | ACINBC5_RS08020 or ACINBC5_RS0103940 | -
Purine-Nucleoside Phosphorylase (Inosine) | Inosine + phosphate <-> Hypoxanthine + alpha-D-Ribose 1-phosphate | cytosol | 2.4.2.1, 2.4.2.15 | ACINBC5_RS20375 | -
Purine-Nucleoside Phosphorylase (Deoxyinosine) | Deoxyinosine + phosphate <-> 2-Deoxy-D-ribose 1-phosphate + Hypoxanthine | cytosol | 2.4.2.1, 2.4.2.4 | ACINBC5_RS20375 | -
Purine-Nucleoside Phosphorylase (Deoxyadenosine) | 2-deoxyadenosine + phosphate <-> 2-Deoxy-D-ribose 1-phosphate + Adenine | cytosol | 2.4.2.1 | ACINBC5_RS20375 | -
Purine-Nucleoside Phosphorylase (Deoxyguanosine) | Deoxyguanosine + phosphate <-> 2-Deoxy-D-ribose 1-phosphate + Guanine | cytosol | 2.4.2.1, 2.4.2.4 | ACINBC5_RS20375 | -
Guanine Deaminase | Guanine + H2O + H+ -> Ammonium + Xanthine | cytosol | 3.5.4.3 | ACINBC5_RS20770 | -
xanthine phosphoribosyltransferase | 5-Phospho-alpha-D-ribose 1-diphosphate + Xanthine -> Diphosphate + Xanthosine 5-phosphate | cytosol | 2.4.2.22, 2.4.2.8 | ACINBC5_RS20760 or ACINBC5_RS18390 | -
Xanthine:NAD+ Oxidoreductase | H2O + NAD+ + Xanthine -> H+ + NADH + Urate | cytosol | 1.17.1.4 | ACINBC5_RS15135 and ACINBC5_RS15130 and ACINBC5_RS15135 | -
Purine-Nucleoside Phosphorylase (Guanosine) | Guanosine + phosphate <-> Guanine + alpha-D-Ribose 1-phosphate | cytosol | 2.4.2.1, 2.4.2.15 | ACINBC5_RS20375 | -
Allantoate amidinohydrolase | allantoate + H2O <-> (-)-Ureidoglycolate + Urea | cytosol | 3.5.3.4 | ACINBC5_RS20075 | -
(S)(+)-Allantoin racemase | Allantoin <-> (R)-Allantoin | cytosol | - | ACINBC5_RS10115 | -
5-Nucleotidase (IMP) | H2O + IMP -> Inosine + phosphate | cytosol | 3.1.3.5, 3.1.3.99 | ACINBC5_RS11615 | -